Cardiolipin Biosynthesis CL(a-13:0/i-14:0/a-13:0/i-21:0)[rac] (SMP0388700)

Organism: Homo sapiens
Category: Metabolite Pathway / Metabolic

Summary
Cardiolipin (CL) is an important component of the inner mitochondrial membrane where it constitutes about 20% of the total lipid composition. It is essential for the optimal function of numerous enzymes that are involved in mitochondrial energy metabolism (Wikipedia). Cardiolipin biosynthesis occurs mainly in the mitochondria, but there also exists an alternative synthesis route for CDP-diacylglycerol that takes place in the endoplasmic reticulum. This second route may supplement this pathway. All membrane-localized enzymes are coloured dark green in the image. First, dihydroxyacetone phosphate (or glycerone phosphate) from glycolysis is used by the cytosolic enzyme glycerol-3-phosphate dehydrogenase [NAD(+)] to synthesize sn-glycerol 3-phosphate. Second, the mitochondrial outer membrane enzyme glycerol-3-phosphate acyltransferase esterifies an acyl-group to the sn-1 position of sn-glycerol 3-phosphate to form 1-acyl-sn-glycerol 3-phosphate (lysophosphatidic acid or LPA). Third, the enzyme 1-acyl-sn-glycerol-3-phosphate acyltransferase converts LPA into phosphatidic acid (PA or 1,2-diacyl-sn-glycerol 3-phosphate) by esterifying an acyl-group to the sn-2 position of the glycerol backbone. PA is then transferred to the inner mitochondrial membrane to continue cardiolipin synthesis. Fourth, magnesium-dependent phosphatidate cytidylyltransferase catalyzes the conversion of PA into CDP-diacylglycerol. Fifth, CDP-diacylglycerol--glycerol-3-phosphate 3-phosphatidyltransferase synthesizes phosphatidylglycerophosphate (PGP). Sixth, phosphatidylglycerophosphatase and protein-tyrosine phosphatase dephosphorylates PGP to form phosphatidylglycerol (PG). Last, cardiolipin synthase catalyzes the synthesis of cardiolipin by transferring a phosphatidyl group from a second CDP-diacylglycerol to PG. It requires a divalent metal cation cofactor.

References
PMID 16678169, PMID 21173190, PMID 22409430, PMID 18238778, PMID 24549054, PMID 7772607, PMID 14702039, PMID 17974005